SRR9219895.asm1 (Gibbons-Lab/2021_microbiome_course_data): Nitrogen metabolism
Organism: an organism or community that the file does not name
9 reactions and 7 genes.
The model file names no subsystems; reactions are grouped by the subsystem or pathway that their identifiers have in BiGG, VMH, KEGG or MetaCyc, so a group may be only a fragment of its pathway.

- Allantoin + H2O => Allantoate + H+ in the cytosol. Allantoinase (EC 3.5.2.5), encoded by k141_197_24. Rhea 30819, 30820; MetaNetX MNXR95769.
- ATP + CO2 + Ammonium <=> ADP + Carbamoyl phosphate + 2 H+ in the cytosol. Carbamate kinase (EC 2.7.2.2), encoded by k141_98_35. Rhea 10152, 10153; KEGG R00150; MetaNetX MNXR96482.
- L-Glutamate + H2O + NAD+ <=> 2-Oxoglutarate + 2 H+ + NADH + Ammonia in the cytosol. Glutamate dehydrogenase (NAD) (EC 1.4.1.2, 1.4.1.3, 1.4.1.4), encoded by k141_166_2. Rhea 15133, 15134; KEGG R00243; MetaNetX MNXR100085.
- CO2 + H2O <=> Carbonic acid in the cytosol. Carboxylic acid dissociation, encoded by k141_197_32. MetaNetX MNXR138493.
- H+ + NADH + 2 Nitric oxide => H2O + Nitrous oxide + NAD+ in the cytosol. NADH:flavorubredoxin oxidoreductase (EC 1.7.1.14), encoded by k141_152_22 or k141_85_33. Rhea 29607, 29608; KEGG R02492; MetaNetX MNXR101954.
- 5 H+ + 3 NADPH + Nitrite => 2 H2O + 3 NADP+ + Ammonium in the cytosol. Nitrite Reductase (NADPH) (EC 1.7.1.4), encoded by k141_152_22 or k141_85_72. Rhea 24632, 24633; KEGG R00789; MetaNetX MNXR102063.
- 4 H+ + 3 NADH + Nitrite => H2O + 3 NAD+ + Ammonium hydroxide in the cytosol. Nitrite reductase (NADH), encoded by k141_85_72. MetaNetX MNXR102068.
- 4 H+ + 3 NADPH + Nitrite => H2O + 3 NADP+ + Ammonium hydroxide in the cytosol. Nitrite reductase (NADPH) (EC 1.7.1.4), encoded by k141_85_72. MetaNetX MNXR102069.
- H2O + 2 H+ + (-)-Ureidoglycolate => CO2 + Glyoxylate + 2 Ammonium in the cytosol. Ureidoglycolate hydrolase (EC 3.5.1.116, 3.5.3.19), no gene assigned. Rhea 19809, 19810; KEGG R00469; MetaNetX MNXR105091.

Genes: k141_197_24, k141_98_35, k141_166_2, k141_197_32, k141_152_22, k141_85_33, k141_85_72